Glycolysis / Gluconeogenesis in Clostridium botulinum A2 str. Kyoto
Subsystem of 536232.3 (emmamglass/PATHGENN), a genome-scale metabolic model of Clostridium botulinum A2 str. Kyoto. It holds 32 reactions and 55 genes.
The model file names no subsystems; reactions are grouped by the subsystem or pathway that their identifiers have in BiGG, VMH, KEGG or MetaCyc, so a group may be only a fragment of its pathway.
Identifiers like rgu:A4W93_04245 are KEGG genes, often of other species, which seem to stand in for this genome's matching genes.

1. ATP:alpha-D-glucose 6-phosphotransferase (rxn38359_c), EC 2.7.1.1, 2.7.1.2
   ALPHA-D-GLUCOSE + ATP <=> 6-O-phosphonato-alpha-D-glucopyranose + ADP + H+  (cytosol)
   Genes: rgu:A4W93_04245 or jas:FJQ89_01375 or cba:CLB_1622 or lga:LGAS_0197 or rdp:RD2015_3675

2. Protein-N(pai)-phosphohistidine:sugar N(pai)-phosphotransferase (rxn15363_c), EC 2.7.1.69
   Protein N-pros-phosphohistidine + ALPHA-D-GLUCOSE <=> Protein histidine + 6-O-phosphonato-alpha-D-glucopyranose  (cytosol)
   Genes: cby:CLM_0346 or cby:CLM_0337 or cby:CLM_0330 or cby:CLM_3201 or cby:CLM_0327 or cby:CLM_0348 or cby:CLM_3120 or cby:CLM_1502

3. Protein-N(pai)-phosphohistidine:sugar N(pai)-phosphotransferase (rxn06678_c), EC 2.7.1.69
   Salicin + Protein N-pros-phosphohistidine <=> Salicin-6P + Protein histidine  (cytosol)
   Genes: cby:CLM_0337 or cby:CLM_0330 or cby:CLM_3201 or cby:CLM_0348

4. Salicin 6-phosphate glucohydrolase (rxn03482_c), EC 3.2.1.86
   Salicin-6P + H2O <=> Saligenin + beta-D-Glucose 6-phosphate  (cytosol)
   Genes: cbb:CLD_1716 or cby:CLM_3808 or cby:CLM_1355 or cby:CLM_1021

5. Glucokinase (rxn33404_c), EC 2.7.1.1, 2.7.1.2
   beta-D-Glucose + ATP <=> beta-D-Glucose 6-phosphate + ADP + H+  (cytosol)
   Genes: rgu:A4W93_04245 or jas:FJQ89_01375 or cba:CLB_1622 or lga:LGAS_0197 or rdp:RD2015_3675

6. Arbutin 6-phosphate glucohydrolase (rxn03481_c), EC 3.2.1.86
   Arbutin-6P + H2O <=> Quinol + beta-D-Glucose 6-phosphate  (cytosol)
   Genes: cbb:CLD_1716 or cby:CLM_3808 or cby:CLM_1355 or cby:CLM_1021

7. Glucose-6-Phosphate Isomerase (rxn34220_c), EC 5.1.3.15, 5.3.1.9
   D-glucose-6-phosphate <=> beta-D-Glucose 6-phosphate  (cytosol)
   Genes: cby:CLM_3712

8. Glucose-6-Phosphate Isomerase (rxn33486_c), EC 5.3.1.9
   beta-D-Glucose 6-phosphate <=> D-fructose-6-phosphate  (cytosol)
   Genes: cby:CLM_3712

9. Protein-N(pai)-phosphohistidine:sugar N(pai)-phosphotransferase (rxn06860_c), EC 2.7.1.69
   Ursin + Protein N-pros-phosphohistidine <=> Arbutin-6P + Protein histidine  (cytosol)
   Genes: cby:CLM_0337 or cby:CLM_0330 or cby:CLM_3201 or cby:CLM_0348

10. RXN-6182 (rxn38399_c), EC 5.3.1.9
   6-O-phosphonato-alpha-D-glucopyranose <=> 6-O-phosphonato-beta-D-fructofuranose  (cytosol)
   Genes: cby:CLM_3712

11. D-fructose 1,6-diphosphatase (rxn30665_c), EC 3.1.3.11
   1,6-di-O-phosphonato-beta-D-fructofuranose + H2O <=> Phosphate + 6-O-phosphonato-beta-D-fructofuranose  (cytosol)
   Genes: cby:CLM_0607 or cbo:CBO2616

12. 6-phosphofructokinase (rxn38004_c), EC 2.7.1.11
   ATP + 6-O-phosphonato-beta-D-fructofuranose <=> ADP + H+ + 1,6-di-O-phosphonato-beta-D-fructofuranose  (cytosol)
   Genes: cbo:CBO3373 or cby:CLM_2209

13. 1,6-Diphosphofructose aldolase (rxn38097_c), EC 4.1.2.13
   1,6-di-O-phosphonato-beta-D-fructofuranose <=> Glycerone-phosphate + Glyceraldehyde3-phosphate  (cytosol)
   Genes: cba:CLB_0234

14. Triosephosphate Isomerase (rxn33035_c), EC 5.3.1.1
   Glyceraldehyde3-phosphate <=> Glycerone-phosphate  (cytosol)
   Genes: acac:EYQ97_01095 or cby:CLM_0278

15. 3-phosphoglyceraldehyde dehydrogenase (rxn38113_c), EC 1.2.1.12, 1.2.1.59
   Phosphate + NAD + Glyceraldehyde3-phosphate <=> 1,3-Bisphospho-D-glycerate + NADH + H+  (cytosol)
   Genes: cby:CLM_0276 or cby:CLM_1253

16. 3-PGK (rxn38257_c), EC 2.7.2.3
   ATP + 3-Phosphoglycerate <=> ADP + 1,3-Bisphospho-D-glycerate  (cytosol)
   Genes: dsd:GD606_04755 or cby:CLM_0277

17. D-glyceraldehyde 3-phosphate:NADP+ oxidoreductase (rxn00779_c), EC 1.2.1.9
   H2O + NADP + Glyceraldehyde3-phosphate <=> NADPH + 2 H+ + 3-Phosphoglycerate  (cytosol)
   Genes: cby:CLM_1411

18. 2-Phospho-D-glycerate 2,3-phosphomutase (rxn35234_c), EC 5.4.2.1, 5.4.2.11, 5.4.2.12
   3-Phosphoglycerate <=> 2-Phospho-D-glycerate  (cytosol)
   Genes: cby:CLM_0279

19. 14-3-2-protein (rxn37953_c), EC 4.2.1.11
   2-Phospho-D-glycerate <=> H2O + Phosphoenolpyruvate  (cytosol)
   Genes: cby:CLM_0280

20. ATP:pyruvate 2-O-phosphotransferase (rxn35242_c), EC 2.7.1.40
   ADP + Phosphoenolpyruvate + H+ <=> ATP + Pyruvate  (cytosol)
   Genes: cby:CLM_3834

21. pyruvate synthase (rxn35453_c), EC 1.2.7.-, 1.2.7.1
   CoA + Pyruvate + 2 Oxidizedferredoxin <=> CO2 + Acetyl-CoA + H+ + 2 Reducedferredoxin  (cytosol)
   Genes: cby:CLM_1345 or cbo:CBO3422 or cby:CLM_3126 or cbo:CBO3423

22. DIHYDLIPACETRANS-RXN (rxn38077_c), EC 2.3.1.12
   Acetyl-CoA + Dihydrolipoamide <=> S-Acetyldihydrolipoamide + CoA  (cytosol)
   Genes: dor:Desor_4331 or cby:CLM_1874

23. 2-(alpha-Hydroxyethyl)thiamine diphosphate:lipoamide (rxn34254_c), EC 1.2.4.1
   Lipoamide + 2-Hydroxyethyl-ThPP <=> TPP + S-Acetyldihydrolipoamide  (cytosol)
   Genes: leo:AMK43_02720 or srq:SR187_8355

24. pyruvate dehydrogenase E1 component alpha subunit (rxn31361_c), EC 1.2.4.1, 2.2.1.6, 4.1.1.1
   Pyruvate + TPP + H+ => 2-Hydroxyethyl-ThPP + CO2  (cytosol)
   Genes: leo:AMK43_02720 or srq:SR187_8355

25. (S)-Lactate:NAD+ oxidoreductase (rxn34240_c), EC 1.1.1.27
   NAD + L-Lactate <=> NADH + Pyruvate + H+  (cytosol)
   Genes: acg:AWM71_04715 or cby:CLM_1754

26. Gtp:Oxaloacetate Carboxy-Lyase (Adding Gtp;Phosphoenolpyruvate-Forming) (rxn00305_c), EC 4.1.1.32
   Oxaloacetate + GTP <=> CO2 + GDP + Phosphoenolpyruvate  (cytosol)
   Genes: tbz:BK011_03200

27. Phosphoglucomutase (rxn33867_c), EC 5.4.2.2, 5.4.2.5
   Glucose-1-phosphate <=> D-glucose-6-phosphate  (cytosol)
   Genes: stur:STURON_00823 or cby:CLM_3521 or cby:CLM_4124

28. ALCOHOL-DEHYDROG-RXN (rxn38034_c), EC 1.1.1.1, 1.1.1.71
   Ethanol + NAD <=> NADH + H+ + Acetaldehyde  (cytosol)
   Genes: tex:Teth514_0627 or mta:Moth_1911 or cby:CLM_0413 or dsa:Desal_0467

29. Aldehyde Dehydrogenase, Putative (Aldh) (rxn31362_c), EC 1.2.1.3, 1.2.1.5
   H2O + NAD + Acetaldehyde <=> NADH + Acetate + 2 H+  (cytosol)
   Genes: cby:CLM_1257

30. Acetyl-Coa Synthetase (rxn30338_c), EC 6.2.1.1
   ATP + CoA + Acetate => PPi + AMP + Acetyl-CoA + H+  (cytosol)
   Genes: rch:RUM_09930

31. Enzyme N6-(Dihydrolipoyl)Lysine:Nad+ Oxidoreductase; Dihydrolipoyl Dehydrogenase (rxn31329_c), EC 1.8.1.4
   Dihydrolipoamide-E + NAD <=> Enzyme N6-(lipoyl)lysine + NADH + H+  (cytosol)
   Genes: cby:CLM_0819 or cby:CLM_1875

32. Itp:Oxaloacetate Carboxy-Lyase (Adding Itp; Phosphoenolpyruvate-Forming) (rxn00519_c), EC 4.1.1.32
   Oxaloacetate + ITP => CO2 + Phosphoenolpyruvate + IDP  (cytosol)
   Genes: tbz:BK011_03200

Genes: cby:CLM_0276, cby:CLM_1253, rgu:A4W93_04245, jas:FJQ89_01375, cba:CLB_1622, lga:LGAS_0197, rdp:RD2015_3675, acac:EYQ97_01095, cby:CLM_0278, cby:CLM_0607, cbo:CBO2616, cby:CLM_0346, cby:CLM_0337, cby:CLM_0330, cby:CLM_3201, cby:CLM_0327, cby:CLM_0348, cby:CLM_3120, cby:CLM_1502, stur:STURON_00823, cby:CLM_3521, cby:CLM_4124, cbb:CLD_1716, cby:CLM_3808, cby:CLM_1355, cby:CLM_1021, tex:Teth514_0627, mta:Moth_1911, cby:CLM_0413, dsa:Desal_0467, cby:CLM_1411, cba:CLB_0234, cby:CLM_1345, cbo:CBO3422, cby:CLM_3126, cbo:CBO3423, acg:AWM71_04715, cby:CLM_1754, dsd:GD606_04755, cby:CLM_0277, cby:CLM_0819, cby:CLM_1875, cbo:CBO3373, cby:CLM_2209, cby:CLM_0280, cby:CLM_0279, dor:Desor_4331, cby:CLM_1874, leo:AMK43_02720, srq:SR187_8355, cby:CLM_3712, cby:CLM_3834, cby:CLM_1257, rch:RUM_09930, tbz:BK011_03200